# Metabolic pathways - Tetraodon nigroviridis (spotted green pufferfish) (part 9 of 13)
KEGG pathway tng01100
Organism: Tetraodon nigroviridis (spotted green pufferfish) (Eukaryotes > Animals > Fishes > other Teleostei)
Derived from the reference map by orthology, which does not show that the pathway is active here.
Only part of this genome's gene assignments is listed here.

[Further reactions]
  alpha-D-Glucose 6-phosphate <=> alpha-D-Glucose. alpha-D-Glucose 6-phosphate + H2O <=> alpha-D-Glucose + Orthophosphate (R01788, EC 3.1.3.9). Catalysed by glucose-6-phosphatase: GSTEN00000435G001, GSTEN00026936G001, GSTEN00026937G001, GSTEN00026978G001.
  (GlcNAc)1 (Man)1 (Ser/Thr)1 <=> (GlcNAc)2 (Man)1 (Ser/Thr)1. UDP-N-acetyl-D-glucosamine + G13026 <=> UDP + G13028 (R07621, EC 2.4.1.-). Catalysed by mannosyl alpha-1,6-glycoprotein beta-1,6-N-acetyl-glucosaminyltransferase, isozyme B: GSTEN00021837G001.
  CTP <=> CMP. CTP + H2O <=> CMP + Diphosphate (R00515, EC 3.6.1.9). Catalysed by ectonucleotide pyrophosphatase/phosphodiesterase family member 1/3: GSTEN00009672G001, GSTEN00030408G001.
  CMP <=> Cytidine. CMP + H2O <=> Cytidine + Orthophosphate (R00511, EC 3.1.3.5, 3.1.3.91). Catalysed by 5'-nucleotidase: GSTEN00003310G001, GSTEN00014222G001, GSTEN00016053G001, GSTEN00017338G001, GSTEN00022699G001, GSTEN00023022G001, GSTEN00026217G001, GSTEN00032443G001; 5'-nucleotidase: GSTEN00003971G001; 7-methylguanosine nucleotidase: GSTEN00003637G001, GSTEN00009394G001.
  Cytidine <=> Uridine. Cytidine + H2O <=> Uridine + Ammonia (R01878, EC 3.5.4.5). Catalysed by cytidine deaminase: GSTEN00024359G001; cytidine deaminase: GSTEN00027133G001.
  Malonate <=> Malonyl-CoA. ATP + Malonate + CoA <=> AMP + Diphosphate + Malonyl-CoA (R12300, EC 6.2.1.76, 6.2.1.-). Catalysed by malonyl-CoA/methylmalonyl-CoA synthetase: GSTEN00017876G001.
  Uracil <=> Pseudouridine 5'-phosphate. Uracil + D-Ribose 5-phosphate <=> Pseudouridine 5'-phosphate + H2O (R01055, EC 4.2.1.70). Catalysed by pseudouridylate synthase: GSTEN00029718G001.
  CMP <=> Cytidine. ATP + Cytidine <=> ADP + CMP (R00513, EC 2.7.1.48). Catalysed by uridine kinase: GSTEN00009786G001, GSTEN00013361G001, GSTEN00014402G001, GSTEN00023499G001, GSTEN00033184G001.
  CMP <=> Cytidine. UTP + Cytidine <=> UDP + CMP (R00516). Catalysed by uridine kinase: GSTEN00009786G001, GSTEN00013361G001, GSTEN00014402G001, GSTEN00023499G001, GSTEN00033184G001.
  CMP <=> Cytidine. GTP + Cytidine <=> GDP + CMP (R00517, EC 2.7.1.48). Catalysed by uridine kinase: GSTEN00009786G001, GSTEN00013361G001, GSTEN00014402G001, GSTEN00023499G001, GSTEN00033184G001.
  CMP <=> Cytidine. dATP + Cytidine <=> dADP + CMP (R01548). Catalysed by uridine kinase: GSTEN00009786G001, GSTEN00013361G001, GSTEN00014402G001, GSTEN00023499G001, GSTEN00033184G001.
  CMP <=> Cytidine. dGTP + Cytidine <=> dGDP + CMP (R02091). Catalysed by uridine kinase: GSTEN00009786G001, GSTEN00013361G001, GSTEN00014402G001, GSTEN00023499G001, GSTEN00033184G001.
  CMP <=> Cytidine. dCTP + Cytidine <=> dCDP + CMP (R02371). Catalysed by uridine kinase: GSTEN00009786G001, GSTEN00013361G001, GSTEN00014402G001, GSTEN00023499G001, GSTEN00033184G001.
  CMP <=> Cytidine. dUTP + Cytidine <=> dUDP + CMP (R02372). Catalysed by uridine kinase: GSTEN00009786G001, GSTEN00013361G001, GSTEN00014402G001, GSTEN00023499G001, GSTEN00033184G001.
  CTP <=> CDP. CTP + H2O <=> CDP + Orthophosphate (R00569, EC 3.6.1.5). Catalysed by apyrase: GSTEN00004166G001, GSTEN00035403G001.
  CDP <=> CMP. ATP + CMP <=> ADP + CDP (R00512, EC 2.7.4.14). Catalysed by UMP-CMP kinase: GSTEN00012140G001, GSTEN00014984G001; UMP-CMP kinase 2, mitochondrial: GSTEN00032163G001.
  CDP <=> CMP. CDP + H2O <=> CMP + Orthophosphate (R00514, EC 3.6.1.5). Catalysed by apyrase: GSTEN00004166G001, GSTEN00035403G001.
  dCTP <=> dCMP. dCTP + H2O <=> dCMP + Diphosphate (R01668, EC 3.6.1.12). Catalysed by dCTP diphosphatase: GSTEN00004075G001.
  UTP <=> UDP. UTP + H2O <=> UDP + Orthophosphate (R00159, EC 3.6.1.5). Catalysed by apyrase: GSTEN00004166G001, GSTEN00035403G001.
  dUDP <=> dUMP. ATP + dUMP <=> ADP + dUDP (R02098, EC 2.7.4.9). Catalysed by dTMP kinase: GSTEN00004882G001.
  dUMP <=> dCMP. dCMP + H2O <=> dUMP + Ammonia (R01663, EC 3.5.4.12). Catalysed by dCMP deaminase: GSTEN00019988G001.
  L-Lysine + Biotin <=> Biocytin. Biocytin + H2O <=> Biotin + L-Lysine (R01077, EC 3.5.1.12). Catalysed by biotinidase: GSTEN00032985G001.
  D-Proline <=> 1-Pyrroline-2-carboxylate. D-Proline + Oxygen <=> 1-Pyrroline-2-carboxylate + Hydrogen peroxide (R02894, EC 1.4.3.3). Catalysed by D-amino-acid oxidase: GSTEN00029509G001.
  Cadaverine <=> 5-Aminopentanal. Cadaverine + H2O + Oxygen <=> 5-Aminopentanal + Ammonia + Hydrogen peroxide (R06740, EC 1.4.3.21). Catalysed by primary-amine oxidase: GSTEN00008440G001.
  (S)-2,3,4,5-Tetrahydropyridine-2-carboxylate <=> L-Pipecolate. L-Pipecolate + Oxygen <=> (S)-2,3,4,5-Tetrahydropyridine-2-carboxylate + Hydrogen peroxide (R02204, EC 1.5.3.7). Catalysed by sarcosine oxidase / L-pipecolate oxidase: GSTEN00008761G001.
  D-Serine <=> Pyruvate. D-Serine <=> Pyruvate + Ammonia (R00221, EC 4.3.1.18). Catalysed by D-serine ammonia-lyase: GSTEN00015102G001.
  L-Serine <=> Dehydroalanine. L-Serine <=> Dehydroalanine + H2O (R00590, EC 4.3.1.17). Catalysed by L-serine/L-threonine ammonia-lyase: GSTEN00004477G001, GSTEN00006485G001.
  L-Serine <=> L-Cysteine. L-Serine + Hydrogen sulfide <=> L-Cysteine + H2O (R00891, EC 4.2.1.22). Catalysed by cystathionine beta-synthase: GSTEN00015823G001, GSTEN00025994G001.
  L-Serine <=> 5,10-Methylenetetrahydromethanopterin. L-Serine + 5,6,7,8-Tetrahydromethanopterin <=> 5,10-Methylenetetrahydromethanopterin + Glycine + H2O (R09099, EC 2.1.2.1). Catalysed by glycine hydroxymethyltransferase: GSTEN00011893G001, GSTEN00013555G001, GSTEN00022562G001.
  Chitin <=> N-Acetyl-D-glucosamine. Chitin + H2O <=> N-Acetyl-D-glucosamine + Chitin (R01206, EC 3.2.1.14). Catalysed by chitinase: GSTEN00011605G001, GSTEN00023605G001.
  N-Acetyl-D-glucosamine <=> N-Acetyl-D-mannosamine (R01207, EC 5.1.3.8). Catalysed by N-acylglucosamine 2-epimerase: GSTEN00005899G001.
  Chitin <=> Chitobiose. Chitin + H2O <=> Chitobiose + Chitin (R02334, EC 3.2.1.14). Catalysed by chitinase: GSTEN00011605G001, GSTEN00023605G001.
  Chitobiose <=> N-Acetyl-D-glucosamine. Chitobiose + H2O <=> 2 N-Acetyl-D-glucosamine (R00022, EC 3.2.1.52). Catalysed by hexosaminidase: GSTEN00025144G001.
  Uroporphyrinogen I <=> Coproporphyrinogen I. Uroporphyrinogen I <=> Coproporphyrinogen I + 4 CO2 (R04972, EC 4.1.1.37). Catalysed by uroporphyrinogen decarboxylase: GSTEN00032672G001.
  Heme <=> Biliverdin. Heme + 3 [Reduced NADPH---hemoprotein reductase] + 3 Oxygen <=> Biliverdin + CO + Fe2+ + 3 [Oxidized NADPH---hemoprotein reductase] + 3 H2O (R00311, EC 1.14.14.18). Catalysed by heme oxygenase 1: GSTEN00011626G001; heme oxygenase 2: GSTEN00018521G001.
  Heme <=> Cytochrome c. Cytochrome c <=> Apocytochrome c + Heme (R02480, EC 4.4.1.17). Catalysed by cytochrome c heme-lyase: GSTEN00002264G001, GSTEN00026456G001.
  Heme <=> Heme O. Heme + H2O + trans,trans-Farnesyl diphosphate <=> Heme O + Diphosphate (R07411, EC 2.5.1.141). Catalysed by heme o synthase: GSTEN00026996G001.
  Heme O <=> Heme A. Heme O + H2O + 2 Acceptor <=> Heme A + 2 Reduced acceptor (R07412, EC 1.17.99.9). Catalysed by heme a synthase: GSTEN00030602G001.
  L-Proline <=> Hydroxyproline. L-Proline + 2-Oxoglutarate + Oxygen <=> Hydroxyproline + Succinate + CO2 (R01252, EC 1.14.11.2). Catalysed by prolyl 4-hydroxylase: GSTEN00005471G001, GSTEN00012146G001, GSTEN00026655G001, GSTEN00030130G001, GSTEN00031571G001, GSTEN00038832G001.
  Hydroxyproline <=> L-1-Pyrroline-3-hydroxy-5-carboxylate. Hydroxyproline + NAD+ <=> L-1-Pyrroline-3-hydroxy-5-carboxylate + NADH + H+ (R03291, EC 1.5.1.2). Catalysed by pyrroline-5-carboxylate reductase: GSTEN00015680G001, GSTEN00018566G001, GSTEN00026250G001, GSTEN00036716G001.
  Hydroxyproline <=> L-1-Pyrroline-3-hydroxy-5-carboxylate. Hydroxyproline + NADP+ <=> L-1-Pyrroline-3-hydroxy-5-carboxylate + NADPH + H+ (R03293, EC 1.5.1.2). Catalysed by pyrroline-5-carboxylate reductase: GSTEN00015680G001, GSTEN00018566G001, GSTEN00026250G001, GSTEN00036716G001.
  Hydroxyproline <=> L-1-Pyrroline-3-hydroxy-5-carboxylate. Hydroxyproline + Quinone <=> L-1-Pyrroline-3-hydroxy-5-carboxylate + Hydroquinone (R03295, EC 1.5.5.3). Catalysed by hydroxyproline dehydrogenase: GSTEN00028317G001.
  alpha-D-Ribose 1-phosphate <=> D-Ribose 5-phosphate (R01057, EC 5.4.2.2, 5.4.2.7). Catalysed by phosphoglucomutase: GSTEN00015017G001, GSTEN00033591G001; phosphoglucomutase / phosphopentomutase: GSTEN00010303G001.
  UMP <=> UTP. UTP + H2O <=> UMP + Diphosphate (R00662, EC 3.6.1.9). Catalysed by ectonucleotide pyrophosphatase/phosphodiesterase family member 1/3: GSTEN00009672G001, GSTEN00030408G001.
  UMP <=> Uridine. UMP + H2O <=> Uridine + Orthophosphate (R00963, EC 3.1.3.5). Catalysed by 5'-nucleotidase: GSTEN00003310G001, GSTEN00014222G001, GSTEN00016053G001, GSTEN00017338G001, GSTEN00022699G001, GSTEN00023022G001, GSTEN00026217G001, GSTEN00032443G001; 5'-nucleotidase: GSTEN00003971G001.
  UMP <=> Uridine. UTP + Uridine <=> UDP + UMP (R00967). Catalysed by uridine kinase: GSTEN00009786G001, GSTEN00013361G001, GSTEN00014402G001, GSTEN00023499G001, GSTEN00033184G001.
  UMP <=> Uridine. GTP + Uridine <=> GDP + UMP (R00968, EC 2.7.1.48). Catalysed by uridine kinase: GSTEN00009786G001, GSTEN00013361G001, GSTEN00014402G001, GSTEN00023499G001, GSTEN00033184G001.
  UMP <=> Uridine. ITP + Uridine <=> IDP + UMP (R00970). Catalysed by uridine kinase: GSTEN00009786G001, GSTEN00013361G001, GSTEN00014402G001, GSTEN00023499G001, GSTEN00033184G001.
  UMP <=> Uridine. dGTP + Uridine <=> dGDP + UMP (R01880). Catalysed by uridine kinase: GSTEN00009786G001, GSTEN00013361G001, GSTEN00014402G001, GSTEN00023499G001, GSTEN00033184G001.
  UMP <=> Uridine. dTTP + Uridine <=> dTDP + UMP (R02097). Catalysed by uridine kinase: GSTEN00009786G001, GSTEN00013361G001, GSTEN00014402G001, GSTEN00023499G001, GSTEN00033184G001.
  UMP <=> Uridine. dCTP + Uridine <=> dCDP + UMP (R02327). Catalysed by uridine kinase: GSTEN00009786G001, GSTEN00013361G001, GSTEN00014402G001, GSTEN00023499G001, GSTEN00033184G001.
  UMP <=> Uridine. dUTP + Uridine <=> dUDP + UMP (R02332). Catalysed by uridine kinase: GSTEN00009786G001, GSTEN00013361G001, GSTEN00014402G001, GSTEN00023499G001, GSTEN00033184G001.
  Riboflavin <=> FMN. FMN + H2O <=> Riboflavin + Orthophosphate (R00548, EC 3.1.3.2). Catalysed by tartrate-resistant acid phosphatase type 5: GSTEN00022653G001; low molecular weight phosphotyrosine protein phosphatase: GSTEN00023030G001; lysosomal acid phosphatase: GSTEN00019600G001.
  FAD <=> FMN. FAD + H2O <=> AMP + FMN (R00160, EC 3.6.1.9). Catalysed by ectonucleotide pyrophosphatase/phosphodiesterase family member 1/3: GSTEN00009672G001, GSTEN00030408G001.
  Thiamin diphosphate <=> Thiamin monophosphate. Thiamin diphosphate + H2O <=> Thiamin monophosphate + Orthophosphate (R00615, EC 3.6.1.15). Catalysed by nucleoside-triphosphatase: GSTEN00025127G001.
  Thiamin diphosphate <=> Thiamin triphosphate. Thiamin triphosphate + H2O <=> Thiamin diphosphate + Orthophosphate (R00618, EC 3.6.1.28). Catalysed by thiamine-triphosphatase: GSTEN00009631G001.
  Thiamin diphosphate <=> Thiamin triphosphate. Thiamin diphosphate + ADP <=> Thiamin triphosphate + AMP (R11319, EC 2.7.4.3). Catalysed by adenylate kinase: GSTEN00011740G001, GSTEN00021375G001, GSTEN00022995G001, GSTEN00033599G001, GSTEN00034675G001.
  1-Phosphatidyl-D-myo-inositol <=> Inositol 1-phosphate. 1-Phosphatidyl-D-myo-inositol + H2O <=> Inositol 1-phosphate + 1,2-Diacyl-sn-glycerol (R03332, EC 3.1.4.11, 4.6.1.13). Catalysed by phosphatidylinositol phospholipase C, gamma-1: GSTEN00006212G001, GSTEN00011828G001; 1-phosphatidylinositol phosphodiesterase: GSTEN00032541G001; phosphatidylinositol phospholipase C, delta: GSTEN00015123G001, GSTEN00019817G001, GSTEN00020282G001, GSTEN00023915G001, GSTEN00027101G001, GSTEN00027858G001; phosphatidylinositol phospholipase C, beta: GSTEN00003549G001, GSTEN00018741G001, GSTEN00020281G001, GSTEN00032419G001; phosphatidylinositol phospholipase C, gamma-2: GSTEN00016798G001; phosphatidylinositol phospholipase C, epsilon: GSTEN00035002G001; phosphatidylinositol phospholipase C, zeta: GSTEN00029777G001; phosphatidylinositol phospholipase C, eta: GSTEN00005404G001, GSTEN00027540G001.
  Inositol 1-phosphate <=> myo-Inositol. Inositol 1-phosphate + H2O <=> myo-Inositol + Orthophosphate (R01185, EC 3.1.3.25). Catalysed by myo-inositol-1(or 4)-monophosphatase: GSTEN00004507G001, GSTEN00025537G001, GSTEN00025538G001.
  myo-Inositol + CDP-diacylglycerol <=> 1-Phosphatidyl-D-myo-inositol. CDP-diacylglycerol + myo-Inositol <=> CMP + 1-Phosphatidyl-D-myo-inositol (R01802, EC 2.7.8.11). Catalysed by CDP-diacylglycerol--inositol 3-phosphatidyltransferase: GSTEN00000108G001.
  1-Phosphatidyl-D-myo-inositol <=> 1-Phosphatidyl-1D-myo-inositol 3-phosphate. ATP + 1-Phosphatidyl-D-myo-inositol <=> ADP + 1-Phosphatidyl-1D-myo-inositol 3-phosphate (R03362, EC 2.7.1.137, 2.7.1.154). Catalysed by phosphatidylinositol 3-kinase: GSTEN00035261G001; phosphatidylinositol-4-phosphate 3-kinase: GSTEN00004547G001, GSTEN00011408G001.
  1-Phosphatidyl-D-myo-inositol <=> 1-Phosphatidyl-1D-myo-inositol 3-phosphate. 1-Phosphatidyl-1D-myo-inositol 3-phosphate + H2O <=> 1-Phosphatidyl-D-myo-inositol + Orthophosphate (R03363, EC 3.1.3.67). Catalysed by phosphatidylinositol-3,4,5-trisphosphate 3-phosphatase and dual-specificity protein phosphatase PTEN: GSTEN00011294G001, GSTEN00024921G001.
  1-Phosphatidyl-D-myo-inositol <=> 1-Phosphatidyl-1D-myo-inositol 4-phosphate. 1-Phosphatidyl-1D-myo-inositol 4-phosphate + H2O <=> 1-Phosphatidyl-D-myo-inositol + Orthophosphate (R11680, EC 3.1.3.-). Catalysed by phosphatidylinositol 4-phosphatase: GSTEN00011614G001; phosphatidylinositol 4-phosphatase: GSTEN00024543G001.
  1-Phosphatidyl-1D-myo-inositol 4-phosphate <=> 1-Phosphatidyl-D-myo-inositol 4,5-bisphosphate. 1-Phosphatidyl-D-myo-inositol 4,5-bisphosphate + H2O <=> 1-Phosphatidyl-1D-myo-inositol 4-phosphate + Orthophosphate (R04404, EC 3.1.3.36). Catalysed by inositol polyphosphate 5-phosphatase INPP5B/F: GSTEN00029323G001; synaptojanin: GSTEN00018890G001.
  1-Phosphatidyl-1D-myo-inositol 4-phosphate <=> 1-Phosphatidyl-1D-myo-inositol 3,4-bisphosphate. ATP + 1-Phosphatidyl-1D-myo-inositol 4-phosphate <=> ADP + 1-Phosphatidyl-1D-myo-inositol 3,4-bisphosphate (R05795, EC 2.7.1.154). Catalysed by phosphatidylinositol-4-phosphate 3-kinase: GSTEN00004547G001, GSTEN00011408G001.
  (GlcN)1 (Ino(acyl)-P)1 (Man)4 (EtN)1 (P)1 <=> (GlcN)1 (Ino(acyl)-P)1 (Man)4 (EtN)2 (P)2. Phosphatidylethanolamine + G00140 <=> 1,2-Diacyl-sn-glycerol + G00141 (R05923, EC 2.7.-.-). Catalysed by GPI ethanolamine phosphate transferase 2/3 subunit F: GSTEN00005537G001.
  (GlcN)1 (Ino(acyl)-P)1 (Man)4 (EtN)2 (P)2 <=> (GlcN)1 (Ino(acyl)-P)1 (Man)4 (EtN)3 (P)3. Phosphatidylethanolamine + G00141 <=> 1,2-Diacyl-sn-glycerol + G00151 (R05924, EC 2.7.-.-). Catalysed by GPI ethanolamine phosphate transferase 2/3 subunit F: GSTEN00005537G001.
  Menaquinone <=> Menaquinol. Menaquinone + H+ + NADH <=> Menaquinol + NAD+ (R02964, EC 1.6.5.2). Catalysed by NAD(P)H dehydrogenase (quinone): GSTEN00002223G001, GSTEN00004221G001.
  2-Polyprenyl-6-methoxyphenol <=> 2-Polyprenyl-6-methoxy-1,4-benzoquinone. 2-Polyprenyl-6-methoxyphenol + Oxygen <=> 2-Polyprenyl-6-methoxy-1,4-benzoquinone + H2O (R08773, EC 1.14.13.-). Catalysed by 4-hydroxy-3-polyprenylbenzoate 5-hydroxylase / 2-methoxy-6-polyprenylphenol 4-hydroxylase: GSTEN00032295G001.
  2-Polyprenyl-6-methoxy-1,4-benzoquinone <=> 2-Polyprenyl-3-methyl-6-methoxy-1,4-benzoquinone. 2-Polyprenyl-6-methoxy-1,4-benzoquinone + S-Adenosyl-L-methionine <=> 2-Polyprenyl-3-methyl-6-methoxy-1,4-benzoquinone + S-Adenosyl-L-homocysteine (R08774). Catalysed by 2-methoxy-6-polyprenyl-1,4-benzoquinol methylase: GSTEN00002793G001, GSTEN00029073G001.
  2-Polyprenyl-3-methyl-6-methoxy-1,4-benzoquinone <=> 2-Polyprenyl-3-methyl-5-hydroxy-6-methoxy-1,4-benzoquinone. 2-Polyprenyl-3-methyl-6-methoxy-1,4-benzoquinone + Reduced acceptor + Oxygen <=> 2-Polyprenyl-3-methyl-5-hydroxy-6-methoxy-1,4-benzoquinone + Acceptor + H2O (R08775, EC 1.14.13.-). Catalysed by 3-demethoxyubiquinol 3-hydroxylase: GSTEN00022667G001.
  L-Homocysteine <=> L-Methionine. S-Methyl-L-methionine + L-Homocysteine <=> 2 L-Methionine (R11063, EC 2.1.1.10). Catalysed by homocysteine S-methyltransferase: GSTEN00025770G001.
  UDP-glucose <=> D-Glucose 1-phosphate. UDP-glucose + H2O <=> UMP + D-Glucose 1-phosphate (R00287, EC 3.6.1.9). Catalysed by ectonucleotide pyrophosphatase/phosphodiesterase family member 1/3: GSTEN00009672G001, GSTEN00030408G001.
  Sucrose <=> D-Glucose + D-Fructose. Sucrose + H2O <=> D-Fructose + D-Glucose (R00801, EC 3.2.1.20). Catalysed by maltase-glucoamylase: GSTEN00027778G001; lysosomal alpha-glucosidase: GSTEN00015697G001, GSTEN00033404G001; neutral alpha-glucosidase C: GSTEN00019930G001.
  D-Glucose 1-phosphate <=> alpha-D-Glucose 1,6-bisphosphate. 3-Phospho-D-glyceroyl phosphate + D-Glucose 1-phosphate <=> 3-Phospho-D-glycerate + alpha-D-Glucose 1,6-bisphosphate (R01660, EC 2.7.1.106). Catalysed by glucose-1,6-bisphosphate synthase: GSTEN00021150G001.
  alpha,alpha-Trehalose <=> D-Glucose. alpha,alpha-Trehalose + H2O <=> 2 D-Glucose (R00010, EC 3.2.1.28). Catalysed by alpha,alpha-trehalase: GSTEN00030223G001.
  Cellobiose <=> D-Glucose. Cellobiose + H2O <=> 2 D-Glucose (R00306, EC 3.2.1.21). Catalysed by beta-glucosidase: GSTEN00001248G001.
  Cellodextrin <=> Cellobiose. Cellodextrin + (n-2) H2O <=> (n-2) D-Glucose + Cellobiose (R02887, EC 3.2.1.21). Catalysed by beta-glucosidase: GSTEN00001248G001.
  beta-D-Glucoside <=> D-Glucose. beta-D-Glucoside + H2O <=> D-Glucose + ROH (R03527, EC 3.2.1.21). Catalysed by beta-glucosidase: GSTEN00001248G001.
  UDP-glucuronate <=> D-Glucuronate. UDP-glucuronate + H2O <=> UDP + D-Glucuronate (R08615, EC 2.4.1.17). Catalysed by glucuronosyltransferase: GSTEN00006735G001, GSTEN00015096G001, GSTEN00018873G001, GSTEN00022307G001, GSTEN00022482G001, GSTEN00022484G001, GSTEN00024786G001, GSTEN00024799G001, GSTEN00035125G001, GSTEN00038705G001.
  D-Glucuronolactone <=> D-Glucarate. D-Glucuronolactone + NAD+ + 2 H2O <=> D-Glucarate + NADH + H+ (R02957, EC 1.2.1.3). Catalysed by aldehyde dehydrogenase (NAD+): GSTEN00009913G001, GSTEN00012302G001, GSTEN00021045G001, GSTEN00026862G001, GSTEN00026863G001, GSTEN00029952G001; aldehyde dehydrogenase family 9 member A1: GSTEN00001095G001, GSTEN00012851G001, GSTEN00013360G001.
  (GlcNAc)3 (Man)3 (Asn)1 <=> (GlcNAc)3 (LFuc)1 (Man)3 (Asn)1. GDP-L-fucose + G00014 <=> GDP + G10770 (R09319, EC 2.4.1.68). Catalysed by glycoprotein 6-alpha-L-fucosyltransferase: GSTEN00023005G001.
  (Gal)1 (GlcNAc)3 (LFuc)1 (Man)3 (Asn)1 <=> (Gal)1 (GlcNAc)2 (LFuc)1 (Man)3 (Asn)1. G13057 + H2O <=> N-Acetyl-D-glucosamine + G13058 (R09323, EC 3.2.1.52). Catalysed by hexosaminidase: GSTEN00021727G001.
  Indole-3-acetaldehyde <=> Indole-3-acetate. Indole-3-acetaldehyde + NAD+ + H2O <=> Indole-3-acetate + NADH + H+ (R02678, EC 1.2.1.3). Catalysed by aldehyde dehydrogenase (NAD+): GSTEN00009913G001, GSTEN00012302G001, GSTEN00021045G001, GSTEN00026862G001, GSTEN00026863G001, GSTEN00029952G001; aldehyde dehydrogenase family 9 member A1: GSTEN00001095G001, GSTEN00012851G001, GSTEN00013360G001.
  L-Tryptophan <=> Indolepyruvate. L-Tryptophan + H2O + Oxygen <=> Indolepyruvate + Ammonia + Hydrogen peroxide (R00677, EC 1.4.3.2). Catalysed by L-amino-acid oxidase: GSTEN00004026G001, GSTEN00026846G001.
  3,4-Dihydroxyphenylacetaldehyde <=> 3,4-Dihydroxyphenylacetate. 3,4-Dihydroxyphenylacetaldehyde + NAD+ + H2O <=> 3,4-Dihydroxyphenylacetate + NADH + H+ (R03300, EC 1.2.1.5). Catalysed by aldehyde dehydrogenase (NAD(P)+): GSTEN00012805G001, GSTEN00026144G001, GSTEN00029533G001.
  3,4-Dihydroxyphenylacetaldehyde <=> 3,4-Dihydroxyphenylacetate. 3,4-Dihydroxyphenylacetaldehyde + NADP+ + H2O <=> 3,4-Dihydroxyphenylacetate + NADPH + H+ (R03302, EC 1.2.1.5). Catalysed by aldehyde dehydrogenase (NAD(P)+): GSTEN00012805G001, GSTEN00026144G001, GSTEN00029533G001.
  L-Formylkynurenine <=> Formylanthranilate. L-Formylkynurenine + H2O <=> Formylanthranilate + L-Alanine (R03936, EC 3.7.1.3). Catalysed by kynureninase: GSTEN00031886G001.
  Formylanthranilate <=> Anthranilate. Formylanthranilate + H2O <=> Formate + Anthranilate (R00988, EC 3.5.1.9). Catalysed by arylformamidase: GSTEN00026237G001.
  Anthranilate <=> L-Kynurenine. L-Kynurenine + H2O <=> Anthranilate + L-Alanine (R00987, EC 3.7.1.3). Catalysed by kynureninase: GSTEN00031886G001.
  L-Kynurenine <=> 4-(2-Aminophenyl)-2,4-dioxobutanoate. L-Kynurenine + 2-Oxoglutarate <=> 4-(2-Aminophenyl)-2,4-dioxobutanoate + L-Glutamate (R01956, EC 2.6.1.7). Catalysed by kynurenine---oxoglutarate transaminase / cysteine-S-conjugate beta-lyase / glutamine---phenylpyruvate transaminase: GSTEN00014385G001, GSTEN00025714G001; kynurenine/2-aminoadipate aminotransferase: GSTEN00004861G001.
  3-Hydroxyanthranilate <=> Cinnavalininate. 2 3-Hydroxyanthranilate + 4 Oxygen <=> Cinnavalininate + 2 Superoxide + 2 Hydrogen peroxide + 2 H+ (R02670, EC 1.11.1.6). Catalysed by catalase: GSTEN00010366G001.
  Nicotinate D-ribonucleotide <=> Nicotinate. Nicotinate D-ribonucleotide + Diphosphate + ADP + Orthophosphate <=> Nicotinate + 5-Phospho-alpha-D-ribose 1-diphosphate + ATP + H2O + H+ (R01724, EC 6.3.4.21). Catalysed by nicotinate phosphoribosyltransferase: GSTEN00001387G001, GSTEN00011827G001.
  1-Methylnicotinamide <=> N1-Methyl-4-pyridone-5-carboxamide. 1-Methylnicotinamide + Oxygen + H2O <=> N1-Methyl-4-pyridone-5-carboxamide + Hydrogen peroxide + H+ (R04085, EC 1.2.3.1). Catalysed by aldehyde oxidase: GSTEN00031889G001.
  1-Methylnicotinamide <=> N1-Methyl-2-pyridone-5-carboxamide. 1-Methylnicotinamide + Oxygen + H2O <=> N1-Methyl-2-pyridone-5-carboxamide + Hydrogen peroxide + H+ (R08408, EC 1.2.3.1). Catalysed by aldehyde oxidase: GSTEN00031889G001.
  Nicotinate D-ribonucleotide <=> Deamino-NAD+. Deamino-NAD+ + H2O <=> AMP + Nicotinate D-ribonucleotide (R03004, EC 3.6.1.22, 3.6.1.9). Catalysed by ectonucleotide pyrophosphatase/phosphodiesterase family member 1/3: GSTEN00009672G001, GSTEN00030408G001; NAD+ diphosphatase: GSTEN00031031G001, GSTEN00034343G001.
  Nicotinate D-ribonucleotide <=> Nicotinate D-ribonucleoside. Nicotinate D-ribonucleotide + H2O <=> Nicotinate D-ribonucleoside + Orthophosphate (R03346, EC 3.1.3.5). Catalysed by 5'-nucleotidase: GSTEN00003310G001, GSTEN00014222G001, GSTEN00016053G001, GSTEN00017338G001, GSTEN00022699G001, GSTEN00023022G001, GSTEN00026217G001, GSTEN00032443G001; 5'-nucleotidase: GSTEN00003971G001.
  Nicotinate D-ribonucleoside <=> Nicotinate. Nicotinate D-ribonucleoside + Orthophosphate <=> Nicotinate + alpha-D-Ribose 1-phosphate + H+ (R02295, EC 2.4.2.1). Catalysed by purine-nucleoside phosphorylase: GSTEN00011807G001, GSTEN00014282G001, GSTEN00038767G001.
  Nicotinate D-ribonucleotide <=> Nicotinate D-ribonucleoside. Nicotinate D-ribonucleotide + ADP <=> Nicotinate D-ribonucleoside + ATP (R03347, EC 2.7.1.173). Catalysed by nicotinamide/nicotinate riboside kinase: GSTEN00018091G001, GSTEN00028863G001.
  NAD+ <=> Nicotinamide. NAD+ + H2O <=> Nicotinamide + ADP-ribose (R00102, EC 3.2.2.6). Catalysed by ADP-ribosyl cyclase 1: GSTEN00025533G001, GSTEN00025534G001; NAD(+) hydrolase SARM1: GSTEN00010088G001.
  NAD+ <=> NADP+. ATP + NAD+ <=> ADP + NADP+ (R00104, EC 2.7.1.23). Catalysed by NAD+ kinase: GSTEN00001870G001, GSTEN00020619G001, GSTEN00021473G001.
  NAD+ <=> Nicotinamide. NAD+ + Histone N6-acetyl-L-lysine + H2O <=> Nicotinamide + Histone-L-lysine + O-Acetyl-ADP-ribose + H+ (R10633, EC 2.3.1.286). Catalysed by NAD-dependent protein deacetylase sirtuin 1: GSTEN00024551G001; NAD-dependent protein deacetylase sirtuin 3: GSTEN00022785G001; NAD-dependent protein deacetylase/lipoamidase sirtuin 4: GSTEN00027432G001; NAD-dependent protein deacetylase sirtuin 5: GSTEN00023154G001; NAD-dependent protein deacetylase sirtuin 6: GSTEN00028530G001; NAD-dependent protein deacetylase sirtuin 7: GSTEN00026253G001.
  NAD+ <=> Nicotinamide. NAD+ + Protein N6-acetyl-L-lysine + H2O <=> Nicotinamide + Protein lysine + O-Acetyl-ADP-ribose + H+ (R10634, EC 2.3.1.286). Catalysed by NAD-dependent protein deacetylase sirtuin 1: GSTEN00024551G001; NAD-dependent protein deacetylase sirtuin 3: GSTEN00022785G001; NAD-dependent protein deacetylase/lipoamidase sirtuin 4: GSTEN00027432G001; NAD-dependent protein deacetylase sirtuin 5: GSTEN00023154G001; NAD-dependent protein deacetylase sirtuin 6: GSTEN00028530G001; NAD-dependent protein deacetylase sirtuin 7: GSTEN00026253G001.
  NAD+ <=> NADP+. NADPH + NAD+ + H+ <=> NADP+ + NADH + H+ (R13176, EC 7.1.1.1). Catalysed by proton-translocating NAD(P)+ transhydrogenase: GSTEN00017349G001, GSTEN00018084G001.
  dGDP <=> dGTP. dGTP + Pyruvate <=> dGDP + Phosphoenolpyruvate (R01858, EC 2.7.1.40). Catalysed by pyruvate kinase: GSTEN00012066G001, GSTEN00015375G001, GSTEN00025632G001.
  dGDP <=> dGMP. ATP + dGMP <=> ADP + dGDP (R02090, EC 2.7.4.8). Catalysed by guanylate kinase: GSTEN00016152G001, GSTEN00028903G001.
  dCDP <=> dCMP. ATP + dCMP <=> ADP + dCDP (R01665, EC 2.7.4.14). Catalysed by UMP-CMP kinase: GSTEN00012140G001, GSTEN00014984G001; UMP-CMP kinase 2, mitochondrial: GSTEN00032163G001.
  dCDP <=> dCMP. dCDP + H2O <=> dCMP + Orthophosphate (R01667, EC 3.6.1.12). Catalysed by dCTP diphosphatase: GSTEN00004075G001.
  Links Enzyme N6-(lipoyl)lysine + 4-Methyl-2-oxopentanoate and [Dihydrolipoyllysine-residue (2-methylpropanoyl)transferase] S-(3-methylbutanoyl)dihydrolipoyllysine. 4-Methyl-2-oxopentanoate + Enzyme N6-(lipoyl)lysine <=> [Dihydrolipoyllysine-residue (2-methylpropanoyl)transferase] S-(3-methylbutanoyl)dihydrolipoyllysine + CO2 (R01702, EC 1.2.4.4). Catalysed by 2-oxoisovalerate dehydrogenase E1 component subunit alpha: GSTEN00001246G001, GSTEN00030201G001; 2-oxoisovalerate dehydrogenase E1 component subunit beta: GSTEN00013228G001.
  L-Arginine <=> N(omega)-Hydroxyarginine. L-Arginine + Oxygen + NADPH + H+ <=> N(omega)-Hydroxyarginine + NADP+ + H2O (R00558, EC 1.14.13.39). Catalysed by nitric-oxide synthase, brain: GSTEN00029052G001.
  N(omega)-Hydroxyarginine <=> Nitric oxide. NADPH + 2 N(omega)-Hydroxyarginine + 2 Oxygen + H+ <=> NADP+ + 2 Nitric oxide + 2 L-Citrulline + 2 H2O (R00111, EC 1.14.13.39). Catalysed by nitric-oxide synthase, brain: GSTEN00029052G001.
  4-Guanidinobutanoate <=> 4-Aminobutanoate. L-Arginine + 4-Aminobutanoate <=> L-Ornithine + 4-Guanidinobutanoate (R01989, EC 2.1.4.1). Catalysed by glycine amidinotransferase: GSTEN00018017G001.
  4-Aminobutanoate <=> Homocarnosine. Homocarnosine + H2O <=> 4-Aminobutanoate + L-Histidine (R01992, EC 3.4.13.18). Catalysed by cytosolic nonspecific dipeptidase: GSTEN00032549G001.
  4-Guanidinobutanoate <=> 4-Aminobutanoate. 4-Guanidinobutanoate + H2O <=> 4-Aminobutanoate + Urea (R01990, EC 3.5.3.7). Catalysed by taurocyamine/4-guanidinobutanoate/3-guanidinopropanoate hydrolase: GSTEN00008256G001, GSTEN00023371G001.
  D-Arginine <=> 5-Guanidino-2-oxopentanoate. D-Arginine + H2O + Oxygen <=> 5-Guanidino-2-oxopentanoate + Ammonia + Hydrogen peroxide (R02923, EC 1.4.3.3). Catalysed by D-amino-acid oxidase: GSTEN00029509G001.
  L-Citrulline <=> L-Arginine. 2 L-Arginine + 4 Oxygen + 3 NADPH + 3 H+ <=> 2 Nitric oxide + 2 L-Citrulline + 3 NADP+ + 4 H2O (R00557, EC 1.14.13.39). Catalysed by nitric-oxide synthase, brain: GSTEN00029052G001.
  Pyridoxal phosphate <=> Pyridoxamine phosphate. Pyridoxamine phosphate + H2O + Oxygen <=> Pyridoxal phosphate + Ammonia + Hydrogen peroxide (R00277, EC 1.4.3.5). Catalysed by pyridoxamine 5'-phosphate oxidase: GSTEN00019155G001.
  Pyridoxamine phosphate <=> Pyridoxamine. ATP + Pyridoxamine <=> ADP + Pyridoxamine phosphate (R02493, EC 2.7.1.35). Catalysed by pyridoxine kinase: GSTEN00010215G001, GSTEN00018786G001.
  Pyridoxamine phosphate <=> Pyridoxamine. Pyridoxamine + Orthophosphate <=> Pyridoxamine phosphate + H2O (R02494, EC 3.1.3.74). Catalysed by pyridoxal phosphatase: GSTEN00030960G001; pyridoxal phosphate phosphatase PHOSPHO2: GSTEN00019209G001.
  D-Gluconic acid <=> D-Glucono-1,5-lactone. D-Glucono-1,5-lactone + H2O <=> D-Gluconic acid (R01519, EC 3.1.1.17). Catalysed by gluconolactonase: GSTEN00020069G001.
  D-Gluconic acid <=> 6-Phospho-D-gluconate. ATP + D-Gluconic acid <=> ADP + 6-Phospho-D-gluconate (R01737, EC 2.7.1.12). Catalysed by gluconokinase: GSTEN00011359G001.
  Tryptamine <=> Indole-3-acetaldehyde. Tryptamine + H2O + Oxygen <=> Indole-3-acetaldehyde + Ammonia + Hydrogen peroxide (R02173, EC 1.4.3.22, 1.4.3.4). Catalysed by monoamine oxidase: GSTEN00021795G001; diamine oxidase: GSTEN00016700G001.
  Pregnenolone <=> 3beta-Hydroxypregn-5-en-20-one sulfate. Pregnenolone + Sulfate <=> 3beta-Hydroxypregn-5-en-20-one sulfate + H2O (R08942, EC 3.1.6.2). Catalysed by steryl-sulfatase: GSTEN00027072G001.
  Pregnenolone <=> 3beta-Hydroxypregn-5-en-20-one sulfate. Pregnenolone + 3'-Phosphoadenylyl sulfate <=> 3beta-Hydroxypregn-5-en-20-one sulfate + Adenosine 3',5'-bisphosphate (R08978, EC 2.8.2.2). Catalysed by alcohol sulfotransferase: GSTEN00010463G001, GSTEN00035347G001.
  Androstenedione <=> 11beta-Hydroxyandrost-4-ene-3,17-dione. 2 Reduced adrenal ferredoxin + Androstenedione + Oxygen + 2 H+ <=> 11beta-Hydroxyandrost-4-ene-3,17-dione + 2 Oxidized adrenal ferredoxin + H2O (R02725, EC 1.14.15.4). Catalysed by steroid 11beta-monooxygenase: GSTEN00015374G001.
  11beta-Hydroxyandrost-4-ene-3,17-dione <=> Adrenosterone. 11beta-Hydroxyandrost-4-ene-3,17-dione + NADP+ <=> Adrenosterone + NADPH + H+ (R04758, EC 1.1.1.146). Catalysed by corticosteroid 11-beta-dehydrogenase isozyme 1: GSTEN00020116G001.
  Androstenedione <=> 5alpha-Androstane-3,17-dione. 5alpha-Androstane-3,17-dione + NADP+ <=> Androstenedione + NADPH + H+ (R10242, EC 1.3.1.22). Catalysed by 3-oxo-5-alpha-steroid 4-dehydrogenase 1: GSTEN00017584G001; 3-oxo-5-alpha-steroid 4-dehydrogenase 2: GSTEN00030853G001; 3-oxo-5-alpha-steroid 4-dehydrogenase 3 / polyprenol reductase: GSTEN00032760G001.
